One subsystem of 563192.3 (emmamglass/ProbioticsAndWomensHealth), a genome-scale metabolic model of Bilophila wadsworthia 3_1_6: 4 reactions and 6 genes.
The model file names no subsystems; reactions are grouped by the subsystem or pathway that their identifiers have in BiGG, VMH, KEGG or MetaCyc, so a group may be only a fragment of its pathway.
The model names genes by KEGG entries, such as tfr:BR63_01910. These are probably homologs, not this organism's own genes.

1. propane-1,3-diol:NAD+ 1-oxidoreductase, EC 1.1.1.202
   1,3-Propanediol + NAD ⇌ 3-Hydroxypropanal + NADH + H+  (cytosol)
   Genes: tfr:BR63_01910

2. ATP:glycerol 3-phosphotransferase, EC 2.7.1.30
   ATP + Glycerol ⇌ ADP + H+ + Glycerol-3-phosphate  (cytosol)
   Genes: dds:Ddes_1347

3. Phosphatidylglycerol:Membrane-Derived-Oligosaccharide-D-Glucose Glycerophosphotransferase, EC 2.7.8.20
   Diglucosyl-diacylglycerol + Phosphatidylglycerol ⇌ Glycerophosphoglycoglycerolipid + 1,2-Diacyl-sn-glycerol  (cytosol)
   Genes: bwe:BcerKBAB4_2740 or pasa:BAOM_4529

4. ATP:1,2-diacylglycerol 3-phosphotransferase, EC 2.7.1.107
   1,2-Diacyl-sn-glycerol + ATP ⇌ 1,2-diacyl-sn-glycerol 3-phosphate + ADP + H+  (cytosol)
   Genes: rbs:RHODOSMS8_01807 or lip:LI0101

Subsystem: Glycerolipid metabolism